A KEGG organism pathway
Organism: Ligilactobacillus acidipiscis (Prokaryotes > Bacteria > Bacilli > Ligilactobacillus)
The steps and any description are KEGG's general ones. This genome's genes are matched to them by orthology.

Reaction sequence 1
(1) Dimethylallyl diphosphate + Isopentenyl diphosphate <=> Geranyl diphosphate. Dimethylallyl diphosphate + Isopentenyl diphosphate <=> Diphosphate + Geranyl diphosphate (R01658, EC 2.5.1.1). Catalysed by geranylgeranyl diphosphate synthase, type II: LAC1533_1301.
(2) Geranyl diphosphate + Isopentenyl diphosphate <=> trans,trans-Farnesyl diphosphate. Geranyl diphosphate + Isopentenyl diphosphate <=> Diphosphate + trans,trans-Farnesyl diphosphate (R02003, EC 2.5.1.10). Catalysed by geranylgeranyl diphosphate synthase, type II: LAC1533_1301.
(3) trans,trans-Farnesyl diphosphate + Isopentenyl diphosphate <=> Geranylgeranyl diphosphate. trans,trans-Farnesyl diphosphate + Isopentenyl diphosphate <=> Diphosphate + Geranylgeranyl diphosphate (R02061, EC 2.5.1.29). Catalysed by geranylgeranyl diphosphate synthase, type II: LAC1533_1301.

Reaction sequence 2
(1) L-Serine <=> O-Acetyl-L-serine. L-Serine + Acetyl-CoA <=> O-Acetyl-L-serine + CoA (R00586, EC 2.3.1.30). Catalysed by serine O-acetyltransferase: LAC1533_0132.
(2) O-Acetyl-L-serine + Hydrogen sulfide <=> L-Cysteine. O-Acetyl-L-serine + Hydrogen sulfide <=> L-Cysteine + Acetate (R00897, EC 2.5.1.47). Catalysed by cysteine synthase: LAC1533_0130.

Reaction sequence 3 (genes listed for only part of it)
(1) L-Aspartate <=> 4-Phospho-L-aspartate. ATP + L-Aspartate <=> ADP + 4-Phospho-L-aspartate (R00480, EC 2.7.2.4). Catalysed by aspartate kinase: LAC1533_0279.
(2) 4-Phospho-L-aspartate <=> L-Aspartate 4-semialdehyde. L-Aspartate 4-semialdehyde + Orthophosphate + NADP+ <=> 4-Phospho-L-aspartate + NADPH + H+ (R02291, EC 1.2.1.11). Catalysed by aspartate-semialdehyde dehydrogenase: LAC1533_1336.
(3) L-Aspartate 4-semialdehyde <=> (2S,4S)-4-Hydroxy-2,3,4,5-tetrahydrodipicolinate. L-Aspartate 4-semialdehyde + Pyruvate <=> (2S,4S)-4-Hydroxy-2,3,4,5-tetrahydrodipicolinate + H2O (R10147, EC 4.3.3.7). Catalysed by 4-hydroxy-tetrahydrodipicolinate synthase: LAC1533_1335.
(4) (2S,4S)-4-Hydroxy-2,3,4,5-tetrahydrodipicolinate <=> 2,3,4,5-Tetrahydrodipicolinate. 2,3,4,5-Tetrahydrodipicolinate + NAD+ + H2O <=> (2S,4S)-4-Hydroxy-2,3,4,5-tetrahydrodipicolinate + NADH + H+ (R04198, EC 1.17.1.8). Catalysed by 4-hydroxy-tetrahydrodipicolinate reductase: LAC1533_1212. Alternatively: 2,3,4,5-Tetrahydrodipicolinate + NADP+ + H2O <=> (2S,4S)-4-Hydroxy-2,3,4,5-tetrahydrodipicolinate + NADPH + H+ (R04199, EC 1.17.1.8). Catalysed by 4-hydroxy-tetrahydrodipicolinate reductase: LAC1533_1212.
(5) 2,3,4,5-Tetrahydrodipicolinate <=> LL-2,6-Diaminoheptanedioate. Reaction R07613. No gene is listed for this step.
(6) LL-2,6-Diaminoheptanedioate <=> meso-2,6-Diaminoheptanedioate (R02735, EC 5.1.1.7). Catalysed by diaminopimelate epimerase: LAC1533_1375.
(7) meso-2,6-Diaminoheptanedioate <=> L-Lysine. meso-2,6-Diaminoheptanedioate <=> L-Lysine + CO2 (R00451, EC 4.1.1.20). Catalysed by diaminopimelate decarboxylase: LAC1533_1282.

Reaction sequence 4 (genes listed for only part of it)
(1) Acetyl-CoA <=> Acetoacetyl-CoA. 2 Acetyl-CoA <=> CoA + Acetoacetyl-CoA (R00238, EC 2.3.1.9). Catalysed by acetyl-CoA C-acetyltransferase: LAC1533_0101.
(2) Acetoacetyl-CoA + Acetyl-CoA <=> (S)-3-Hydroxy-3-methylglutaryl-CoA. (S)-3-Hydroxy-3-methylglutaryl-CoA + CoA <=> Acetyl-CoA + H2O + Acetoacetyl-CoA (R01978, EC 2.3.3.10). Catalysed by hydroxymethylglutaryl-CoA synthase: LAC1533_1322.
(3) (S)-3-Hydroxy-3-methylglutaryl-CoA <=> (R)-Mevalonate. Reaction R02082. No gene is listed for this step.
(4) (R)-Mevalonate <=> (R)-5-Phosphomevalonate. ATP + (R)-Mevalonate <=> ADP + (R)-5-Phosphomevalonate (R02245, EC 2.7.1.36). Catalysed by mevalonate kinase: LAC1533_1273.
(5) (R)-5-Phosphomevalonate <=> (R)-5-Diphosphomevalonate. ATP + (R)-5-Phosphomevalonate <=> ADP + (R)-5-Diphosphomevalonate (R03245, EC 2.7.4.2). Catalysed by phosphomevalonate kinase: LAC1533_1275.
(6) (R)-5-Diphosphomevalonate <=> Isopentenyl diphosphate. ATP + (R)-5-Diphosphomevalonate <=> ADP + Orthophosphate + Isopentenyl diphosphate + CO2 (R01121, EC 4.1.1.33). Catalysed by diphosphomevalonate decarboxylase: LAC1533_1274.
(7) Isopentenyl diphosphate <=> Dimethylallyl diphosphate (R01123, EC 5.3.3.2). Catalysed by isopentenyl-diphosphate Delta-isomerase: LAC1533_1276.

Reaction sequence 5 (genes listed for only part of it)
(1) Chorismate <=> Isochorismate. Reaction R01717. No gene is listed for this step.
(2) Isochorismate <=> 2-Succinyl-5-enolpyruvyl-6-hydroxy-3-cyclohexene-1-carboxylate. Reaction R08165. No gene is listed for this step.
(3) 2-Succinyl-5-enolpyruvyl-6-hydroxy-3-cyclohexene-1-carboxylate <=> (1R,6R)-6-Hydroxy-2-succinylcyclohexa-2,4-diene-1-carboxylate. Reaction R08166. No gene is listed for this step.
(4) (1R,6R)-6-Hydroxy-2-succinylcyclohexa-2,4-diene-1-carboxylate <=> 2-Succinylbenzoate. Reaction R04031. No gene is listed for this step.
(5) 2-Succinylbenzoate <=> 2-Succinylbenzoyl-CoA. ATP + 2-Succinylbenzoate + CoA <=> AMP + Diphosphate + 2-Succinylbenzoyl-CoA (R04030, EC 6.2.1.26). Catalysed by o-succinylbenzoate---CoA ligase: LAC1533_0467.
(6) 2-Succinylbenzoyl-CoA <=> 1,4-Dihydroxy-2-naphthoyl-CoA. 2-Succinylbenzoyl-CoA <=> 1,4-Dihydroxy-2-naphthoyl-CoA + H2O (R07263, EC 4.1.3.36). Catalysed by naphthoate synthase: LAC1533_0468.
(7) 1,4-Dihydroxy-2-naphthoyl-CoA <=> 1,4-Dihydroxy-2-naphthoate. 1,4-Dihydroxy-2-naphthoyl-CoA + H2O <=> 1,4-Dihydroxy-2-naphthoate + CoA (R07262, EC 3.1.2.28). Catalysed by 1,4-dihydroxy-2-naphthoyl-CoA hydrolase: LAC1533_0469.
(8) 1,4-Dihydroxy-2-naphthoate + all-trans-Polyprenyl diphosphate <=> Demethylmenaquinol. all-trans-Polyprenyl diphosphate + 1,4-Dihydroxy-2-naphthoate <=> Demethylmenaquinol + Diphosphate + CO2 (R10757, EC 2.5.1.74). Catalysed by 1,4-dihydroxy-2-naphthoate polyprenyltransferase: LAC1533_0679.
(9) Demethylmenaquinol <=> Menaquinol. Demethylmenaquinol + S-Adenosyl-L-methionine <=> Menaquinol + S-Adenosyl-L-homocysteine (R09736, EC 2.1.1.163). Catalysed by demethylmenaquinone methyltransferase / 2-methoxy-6-polyprenyl-1,4-benzoquinol methylase: LAC1533_0386.

Reaction sequence 6 (genes listed for only part of it)
(1) Ammonia <=> L-Glutamine. ATP + L-Glutamate + Ammonia <=> ADP + Orthophosphate + L-Glutamine (R00253, EC 6.3.1.2). Catalysed by glutamine synthetase: LAC1533_1017.
(2) L-Glutamine <=> Carbamoyl phosphate. 2 ATP + L-Glutamine + HCO3- + H2O <=> 2 ADP + Orthophosphate + L-Glutamate + Carbamoyl phosphate (R00575, EC 6.3.5.5). Catalysed by carbamoyl-phosphate synthase small subunit: LAC1533_1251.
(3) Carbamoyl phosphate <=> L-Citrulline. Carbamoyl phosphate + L-Ornithine <=> Orthophosphate + L-Citrulline (R01398, EC 2.1.3.3). Catalysed by ornithine carbamoyltransferase: LAC1533_2184.
(4) L-Citrulline <=> N-(L-Arginino)succinate. ATP + L-Citrulline + L-Aspartate <=> AMP + Diphosphate + N-(L-Arginino)succinate (R01954, EC 6.3.4.5). Catalysed by argininosuccinate synthase: LAC1533_2354.
(5) N-(L-Arginino)succinate <=> L-Arginine. N-(L-Arginino)succinate <=> Fumarate + L-Arginine (R01086, EC 4.3.2.1). Catalysed by argininosuccinate lyase: LAC1533_2353.
(6) L-Arginine <=> CO2 + Ammonia. Reaction R13308. No gene is listed for this step.

Further reactions
(S)-3-Hydroxy-3-methylglutaryl-CoA <=> (R)-Mevalonate. (R)-Mevalonate + CoA + 2 NAD+ <=> (S)-3-Hydroxy-3-methylglutaryl-CoA + 2 NADH + 2 H+ (R02081, EC 1.1.1.88). Catalysed by hydroxymethylglutaryl-CoA reductase: LAC1533_0726.
Pyruvate <=> (S)-2-Acetolactate. (S)-2-Acetolactate + CO2 <=> 2 Pyruvate (R00226, EC 2.2.1.6). Catalysed by acetolactate synthase I/II/III large subunit: LAC1533_0714.
3-Methyl-2-oxobutanoic acid <=> L-Valine. L-Valine + 2-Oxoglutarate <=> 3-Methyl-2-oxobutanoic acid + L-Glutamate (R01214, EC 2.6.1.42). Catalysed by branched-chain amino acid aminotransferase: LAC1533_0283.
2-Oxobutanoate <=> (S)-2-Aceto-2-hydroxybutanoate. Pyruvate + 2-Oxobutanoate <=> (S)-2-Aceto-2-hydroxybutanoate + CO2 (R08648, EC 2.2.1.6). Catalysed by acetolactate synthase I/II/III large subunit: LAC1533_0714.
(S)-3-Methyl-2-oxopentanoic acid <=> L-Isoleucine. L-Isoleucine + 2-Oxoglutarate <=> (S)-3-Methyl-2-oxopentanoic acid + L-Glutamate (R02199, EC 2.6.1.42). Catalysed by branched-chain amino acid aminotransferase: LAC1533_0283.
Protoporphyrin <=> Heme. Protoporphyrin + Fe2+ <=> Heme + 2 H+ (R00310, EC 4.98.1.1). Catalysed by protoporphyrin/coproporphyrin ferrochelatase: LAC1533_2034.
2-Phosphoglycolate <=> Glycolate. 2-Phosphoglycolate + H2O <=> Glycolate + Orthophosphate (R01334, EC 3.1.3.18). Catalysed by phosphoglycolate phosphatase: LAC1533_0574.
Hydrogen peroxide <=> Oxygen. 2 Hydrogen peroxide <=> Oxygen + 2 H2O (R00009, EC 1.11.1.6). Catalysed by catalase: LAC1533_2346.
Glyoxylate + L-Glutamate <=> 2-Oxoglutarate + Glycine. Glycine + 2-Oxoglutarate <=> Glyoxylate + L-Glutamate (R00372, EC 2.6.1.-). Catalysed by 2-aminoadipate transaminase: LAC1533_0687.
Glycine <=> L-Serine. 5,10-Methylenetetrahydrofolate + Glycine + H2O <=> Tetrahydrofolate + L-Serine (R00945, EC 2.1.2.1). Catalysed by glycine hydroxymethyltransferase: LAC1533_1072.
Hydroxypyruvate <=> D-Glycerate. D-Glycerate + NAD+ <=> Hydroxypyruvate + NADH + H+ (R01388, EC 1.1.1.29). Catalysed by glycerate dehydrogenase: LAC1533_0324.
Glycine <=> Ammonia. Glycine + Tetrahydrofolate + NAD+ <=> 5,10-Methylenetetrahydrofolate + Ammonia + CO2 + NADH + H+ (R01221, EC 1.4.1.27). Catalysed by dihydrolipoyl dehydrogenase: LAC1533_2371.
5-Amino-6-(5'-phospho-D-ribitylamino)uracil <=> 5-Amino-6-(1-D-ribitylamino)uracil. 5-Amino-6-(5'-phospho-D-ribitylamino)uracil + H2O <=> 5-Amino-6-(1-D-ribitylamino)uracil + Orthophosphate (R07280, EC 3.1.3.104). Catalysed by 5-amino-6-(5-phospho-D-ribitylamino)uracil phosphatase: LAC1533_1281.
Riboflavin <=> FMN. ATP + Riboflavin <=> ADP + FMN (R00549, EC 2.7.1.26). Catalysed by riboflavin kinase / FMN adenylyltransferase: LAC1533_0184, LAC1533_1062.
FMN <=> FAD. ATP + FMN <=> Diphosphate + FAD (R00161, EC 2.7.7.2). Catalysed by riboflavin kinase / FMN adenylyltransferase: LAC1533_0184, LAC1533_1062.
2-Methoxy-6-all-trans-polyprenyl-1,4-benzoquinol <=> 5-Methoxy-2-methyl-3-(all-trans-polyprenyl)benzene-1,4-diol. S-Adenosyl-L-methionine + 2-Methoxy-6-all-trans-polyprenyl-1,4-benzoquinol <=> S-Adenosyl-L-homocysteine + 5-Methoxy-2-methyl-3-(all-trans-polyprenyl)benzene-1,4-diol (R09737, EC 2.1.1.201). Catalysed by demethylmenaquinone methyltransferase / 2-methoxy-6-polyprenyl-1,4-benzoquinol methylase: LAC1533_0386.
D-Fructose 6-phosphate <=> D-Mannose 6-phosphate. D-Mannose 6-phosphate <=> D-Fructose 6-phosphate (R00772, EC 5.3.1.8). Catalysed by mannose-6-phosphate isomerase: LAC1533_1487.
4-(Cytidine 5'-diphospho)-2-C-methyl-D-erythritol <=> 2-Phospho-4-(cytidine 5'-diphospho)-2-C-methyl-D-erythritol. 4-(Cytidine 5'-diphospho)-2-C-methyl-D-erythritol + ATP <=> 2-Phospho-4-(cytidine 5'-diphospho)-2-C-methyl-D-erythritol + ADP (R05634, EC 2.7.1.148). Catalysed by 4-diphosphocytidyl-2-C-methyl-D-erythritol kinase: LAC1533_0734.
Anthraniloyl-CoA <=> 2-Methylquinolin-4-ol. Anthraniloyl-CoA + 2 Malonyl-CoA <=> 2-Methylquinolin-4-ol + 3 CO2 + 3 CoA (R12049, EC 2.3.1.-). Catalysed by acyl carrier protein: LAC1533_1036, LAC1533_1526.
L-Methionine <=> S-Adenosyl-L-methionine. Orthophosphate + Diphosphate + S-Adenosyl-L-methionine <=> ATP + L-Methionine + H2O (R00177, EC 2.5.1.6). Catalysed by S-adenosylmethionine synthetase: LAC1533_0921.
2-Dehydropantoate <=> (R)-Pantoate. (R)-Pantoate + NADP+ <=> 2-Dehydropantoate + NADPH + H+ (R02472, EC 1.1.1.169). Catalysed by 2-dehydropantoate 2-reductase: LAC1533_1938.
dTDP-glucose <=> dTDP-4-oxo-6-deoxy-D-glucose. dTDP-glucose <=> dTDP-4-oxo-6-deoxy-D-glucose + H2O (R06513, EC 4.2.1.46). Catalysed by dTDP-glucose 4,6-dehydratase: LAC1533_1982.
trans,trans-Farnesyl diphosphate <=> di-trans,poly-cis-Undecaprenyl diphosphate. trans,trans-Farnesyl diphosphate + 8 Isopentenyl diphosphate <=> di-trans,poly-cis-Undecaprenyl diphosphate + 8 Diphosphate (R06447, EC 2.5.1.31). Catalysed by undecaprenyl diphosphate synthase: LAC1533_1050.
Acyl-carrier protein + Malonyl-CoA <=> Malonyl-[acyl-carrier protein]. Malonyl-CoA + Acyl-carrier protein <=> CoA + Malonyl-[acyl-carrier protein] (R01626, EC 2.3.1.39). Catalysed by [acyl-carrier-protein] S-malonyltransferase: LAC1533_1525.
Acetyl-CoA <=> Malonyl-CoA. ATP + Acetyl-CoA + HCO3- <=> ADP + Orthophosphate + Malonyl-CoA (R00742, EC 6.4.1.2). Catalysed by acetyl-CoA carboxylase, biotin carboxylase subunit: LAC1533_1519; acetyl-CoA carboxylase carboxyl transferase subunit alpha: LAC1533_1517; acetyl-CoA carboxylase carboxyl transferase subunit beta: LAC1533_1518; acetyl-CoA carboxylase biotin carboxyl carrier protein: LAC1533_1521.
Malonyl-CoA <=> Dodecanoyl-[acyl-carrier protein]. Malonyl-CoA + Acetyl-CoA <=> Dodecanoyl-[acyl-carrier protein] (R11671). Catalysed by 3-oxoacyl-[acyl-carrier protein] reductase: LAC1533_0497, LAC1533_1524, LAC1533_1544; enoyl-[acyl-carrier protein] reductase I: LAC1533_1516; [acyl-carrier-protein] S-malonyltransferase: LAC1533_1525.
Phosphoenolpyruvate + Glycerone <=> Pyruvate + Glycerone phosphate (R01012, EC 2.7.1.121). Catalysed by phosphoenolpyruvate---glycerone phosphotransferase subunit DhaK: LAC1533_0167.
Pyruvate <=> Phosphoenolpyruvate. ATP + Pyruvate + H2O <=> AMP + Phosphoenolpyruvate + Orthophosphate (R00199, EC 2.7.9.2). Catalysed by pyruvate, water dikinase: LAC1533_2135.
Pyruvate <=> Phosphoenolpyruvate. ATP + Pyruvate <=> ADP + Phosphoenolpyruvate (R00200, EC 2.7.1.40). Catalysed by pyruvate kinase: LAC1533_1193.
Pyruvate <=> Acetyl-CoA. Pyruvate + CoA + NAD+ <=> Acetyl-CoA + CO2 + NADH + H+ (R00209, EC 1.2.1.104). Catalysed by pyruvate dehydrogenase E1 component subunit alpha: LAC1533_2368; pyruvate dehydrogenase E1 component subunit beta: LAC1533_2369; dihydrolipoyl dehydrogenase: LAC1533_2371; pyruvate dehydrogenase E2 component (dihydrolipoyllysine-residue acetyltransferase): LAC1533_2370.
Dimethylallyl diphosphate <=> tRNA containing 6-isopentenyladenosine. Dimethylallyl diphosphate + tRNA adenine <=> Diphosphate + tRNA containing 6-isopentenyladenosine (R01122, EC 2.5.1.75). Catalysed by tRNA dimethylallyltransferase: LAC1533_1015.
Menaquinone <=> Menaquinol. Menaquinone + H+ + NADH <=> Menaquinol + NAD+ (R02964, EC 1.6.5.2). Catalysed by NAD(P)H dehydrogenase (quinone): LAC1533_2114.
Phylloquinol <=> Phylloquinone. Phylloquinone + NADH + H+ <=> Phylloquinol + NAD+ (R03816, EC 1.6.5.2). Catalysed by NAD(P)H dehydrogenase (quinone): LAC1533_2114.
(S)-2-Acetolactate <=> (R)-Acetoin. (S)-2-Acetolactate <=> (R)-Acetoin + CO2 (R02948, EC 4.1.1.5). Catalysed by acetolactate decarboxylase: LAC1533_0715.
Diacetyl <=> (S)-Acetoin. Diacetyl + NADH + H+ <=> (S)-Acetoin + NAD+ (R09078, EC 1.1.1.304). Catalysed by meso-butanediol dehydrogenase / (S,S)-butanediol dehydrogenase / diacetyl reductase: LAC1533_0310, LAC1533_1840, LAC1533_2134.
2-Oxoglutarate <=> Succinyl-CoA. 2-Oxoglutarate + CoA + NAD+ <=> Succinyl-CoA + CO2 + NADH + H+ (R08549, EC 1.2.1.105). Catalysed by dihydrolipoyl dehydrogenase: LAC1533_2371.
L-Glutamate <=> L-Glutamyl 5-phosphate. ATP + L-Glutamate <=> ADP + L-Glutamyl 5-phosphate (R00239, EC 2.7.2.11). Catalysed by glutamate 5-kinase: LAC1533_0517.
3-Phospho-D-glycerate <=> 3-Phospho-D-glyceroyl phosphate. ATP + 3-Phospho-D-glycerate <=> ADP + 3-Phospho-D-glyceroyl phosphate (R01512, EC 2.7.2.3). Catalysed by phosphoglycerate kinase: LAC1533_0852.
L-Serine <=> Pyruvate. L-Serine <=> Pyruvate + Ammonia (R00220, EC 4.3.1.17). Catalysed by L-serine dehydratase: LAC1533_0843, LAC1533_0844.
L-Cystathionine <=> L-Homocysteine. L-Cystathionine + H2O <=> L-Homocysteine + Ammonia + Pyruvate (R01286, EC 4.4.1.13). Catalysed by cysteine-S-conjugate beta-lyase: LAC1533_0131; cysteine-S-conjugate beta-lyase: LAC1533_0576.
2-Oxo-5-methylthiopentanoic acid <=> Homomethionine. 2-Oxo-5-methylthiopentanoic acid + L-Amino acid <=> Homomethionine + 2-Oxo acid (R08622, EC 2.6.1.-). Catalysed by branched-chain amino acid aminotransferase: LAC1533_0283.
D-Glycerate <=> 2-Phospho-D-glycerate. D-Glycerate + ATP <=> 2-Phospho-D-glycerate + ADP (R08572, EC 2.7.1.165). Catalysed by glycerate 2-kinase: LAC1533_1957.
2-Phospho-D-glycerate <=> Phosphoenolpyruvate. 2-Phospho-D-glycerate <=> Phosphoenolpyruvate + H2O (R00658, EC 4.2.1.11). Catalysed by enolase 1/2/3: LAC1533_0549.
2-Phospho-D-glycerate <=> 3-Phospho-D-glycerate (R01518, EC 5.4.2.11). Catalysed by 2,3-bisphosphoglycerate-dependent phosphoglycerate mutase: LAC1533_0577, LAC1533_1709.
Ammonia <=> Carbamoyl phosphate. ATP + Ammonia + HCO3- <=> ADP + Carbamoyl phosphate + H2O (R00150, EC 2.7.2.2). Catalysed by carbamate kinase: LAC1533_2181, LAC1533_2183.
Ammonia <=> L-Glutamine. L-Glutamine + H2O <=> L-Glutamate + Ammonia (R00256, EC 6.3.5.5). Catalysed by carbamoyl-phosphate synthase small subunit: LAC1533_1251.
L-Proline <=> (S)-1-Pyrroline-5-carboxylate. L-Proline + NAD+ <=> (S)-1-Pyrroline-5-carboxylate + NADH + H+ (R01248, EC 1.5.1.2). Catalysed by pyrroline-5-carboxylate reductase: LAC1533_0787.
L-Proline <=> (S)-1-Pyrroline-5-carboxylate. L-Proline + NADP+ <=> (S)-1-Pyrroline-5-carboxylate + NADPH + H+ (R01251, EC 1.5.1.2). Catalysed by pyrroline-5-carboxylate reductase: LAC1533_0787.
ATP + Glycerol <=> ADP + sn-Glycerol 3-phosphate (R00847, EC 2.7.1.30). Catalysed by glycerol kinase: LAC1533_0170, LAC1533_0186.
Links Glycerol and Glycerone. Glycerol + NAD+ <=> Glycerone + NADH + H+ (R01034, EC 1.1.1.6). Catalysed by glycerol dehydrogenase: LAC1533_2154.
Phosphatidate <=> CDP-diacylglycerol. CTP + Phosphatidate <=> Diphosphate + CDP-diacylglycerol (R01799, EC 2.7.7.41). Catalysed by phosphatidate cytidylyltransferase: LAC1533_1051.
Phosphatidate <=> 1-Acyl-sn-glycerol 3-phosphate. Phosphatidate + CoA <=> 1-Acyl-sn-glycerol 3-phosphate + Acyl-CoA (R02241, EC 2.3.1.51). Catalysed by 1-acyl-sn-glycerol-3-phosphate acyltransferase: LAC1533_1291, LAC1533_1312.
1,2-Diacyl-sn-glycerol <=> Phosphatidate. ATP + 1,2-Diacyl-sn-glycerol <=> ADP + Phosphatidate (R02240, EC 2.7.1.107). Catalysed by diacylglycerol kinase (ATP): LAC1533_1678.
ADP <=> ATP. ATP + NDP <=> ADP + Nucleoside triphosphate (R00331, EC 2.7.4.6). Catalysed by nucleoside-diphosphate kinase: LAC1533_0558.
L-Glutamate 5-semialdehyde <=> L-Glutamyl 5-phosphate. L-Glutamate 5-semialdehyde + Orthophosphate + NADP+ <=> L-Glutamyl 5-phosphate + NADPH + H+ (R03313, EC 1.2.1.41). Catalysed by glutamate-5-semialdehyde dehydrogenase: LAC1533_0518.
L-Ornithine <=> Putrescine. L-Ornithine <=> Putrescine + CO2 (R00670, EC 4.1.1.17). Catalysed by ornithine decarboxylase: LAC1533_0151.
sn-Glycerol 3-phosphate <=> Glycerone phosphate. sn-Glycerol 3-phosphate + NAD+ <=> Glycerone phosphate + NADH + H+ (R00842, EC 1.1.1.94). Catalysed by glycerol-3-phosphate dehydrogenase (NAD(P)+): LAC1533_1592.
sn-Glycerol 3-phosphate <=> Glycerone phosphate. sn-Glycerol 3-phosphate + NADP+ <=> Glycerone phosphate + NADPH + H+ (R00844, EC 1.1.1.94). Catalysed by glycerol-3-phosphate dehydrogenase (NAD(P)+): LAC1533_1592.
sn-Glycerol 3-phosphate <=> Glycerone phosphate. sn-Glycerol 3-phosphate + Oxygen <=> Glycerone phosphate + Hydrogen peroxide (R00846, EC 1.1.3.21). Catalysed by alpha-glycerophosphate oxidase: LAC1533_0171, LAC1533_0187.
sn-Glycerol 3-phosphate <=> 1-Acyl-sn-glycerol 3-phosphate. Acyl phosphate + sn-Glycerol 3-phosphate <=> 1-Acyl-sn-glycerol 3-phosphate + Orthophosphate (R12241, EC 2.3.1.275). Catalysed by acyl phosphate:glycerol-3-phosphate acyltransferase: LAC1533_1228.
D-Ribulose 5-phosphate <=> D-Xylulose 5-phosphate (R01529, EC 5.1.3.1). Catalysed by ribulose-phosphate 3-epimerase: LAC1533_1028.
2-Polyprenyl-6-methoxy-1,4-benzoquinone <=> 2-Polyprenyl-3-methyl-6-methoxy-1,4-benzoquinone. 2-Polyprenyl-6-methoxy-1,4-benzoquinone + S-Adenosyl-L-methionine <=> 2-Polyprenyl-3-methyl-6-methoxy-1,4-benzoquinone + S-Adenosyl-L-homocysteine (R08774). Catalysed by demethylmenaquinone methyltransferase / 2-methoxy-6-polyprenyl-1,4-benzoquinol methylase: LAC1533_0386.
D-Fructose 6-phosphate <=> D-Fructose 1,6-bisphosphate. ATP + D-Fructose 6-phosphate <=> ADP + D-Fructose 1,6-bisphosphate (R00756, EC 2.7.1.11). Catalysed by 6-phosphofructokinase 1: LAC1533_1192.
D-Fructose 1,6-bisphosphate <=> Glycerone phosphate + D-Glyceraldehyde 3-phosphate (R01068, EC 4.1.2.13). Catalysed by fructose-bisphosphate aldolase, class II: LAC1533_0882.
D-Glyceraldehyde 3-phosphate <=> Glycerone phosphate (R01015, EC 5.3.1.1). Catalysed by triosephosphate isomerase (TIM): LAC1533_0853.
D-Glyceraldehyde 3-phosphate <=> 3-Phospho-D-glyceroyl phosphate. D-Glyceraldehyde 3-phosphate + Orthophosphate + NAD+ <=> 3-Phospho-D-glyceroyl phosphate + NADH + H+ (R01061, EC 1.2.1.12). Catalysed by glyceraldehyde 3-phosphate dehydrogenase (phosphorylating): LAC1533_0851.
D-Ribose 5-phosphate <=> 5-Phospho-alpha-D-ribose 1-diphosphate. ATP + D-Ribose 5-phosphate <=> AMP + 5-Phospho-alpha-D-ribose 1-diphosphate (R01049, EC 2.7.6.1). Catalysed by ribose-phosphate pyrophosphokinase: LAC1533_0522, LAC1533_0738.
D-Ribose 5-phosphate <=> D-Ribulose 5-phosphate (R01056, EC 5.3.1.6). Catalysed by ribose 5-phosphate isomerase A: LAC1533_1707.
D-Fructose 6-phosphate <=> D-Fructose 1,6-bisphosphate. D-Fructose 1,6-bisphosphate + H2O <=> D-Fructose 6-phosphate + Orthophosphate (R00762, EC 3.1.3.11). Catalysed by fructose-1,6-bisphosphatase III: LAC1533_2375.
L-2-Aminoadipate <=> 2-Oxoadipate. L-2-Aminoadipate + 2-Oxoglutarate <=> 2-Oxoadipate + L-Glutamate (R01939, EC 2.6.1.39). Catalysed by 2-aminoadipate transaminase: LAC1533_0687.
2-Oxoadipate <=> Glutaryl-CoA. 2-Oxoadipate + CoA + NAD+ <=> Glutaryl-CoA + CO2 + NADH + H+ (R01933, EC 1.2.1.-). Catalysed by dihydrolipoyl dehydrogenase: LAC1533_2371.
Glutaryl-CoA <=> Crotonoyl-CoA. Glutaryl-CoA + Electron-transferring flavoprotein <=> Crotonoyl-CoA + Reduced electron-transferring flavoprotein + CO2 (R02488, EC 1.3.8.6). Catalysed by glutaryl-CoA dehydrogenase: LAC1533_0097.
2,3,4,5-Tetrahydrodipicolinate <=> N-Acetyl-L-2-amino-6-oxopimelate. 2,3,4,5-Tetrahydrodipicolinate + Acetyl-CoA + H2O <=> N-Acetyl-L-2-amino-6-oxopimelate + CoA (R04364, EC 2.3.1.89). Catalysed by tetrahydrodipicolinate N-acetyltransferase: LAC1533_0895.
L-Arginine <=> Urea + L-Ornithine. L-Arginine + H2O <=> L-Ornithine + Urea (R00551, EC 3.5.3.1). Catalysed by arginase: LAC1533_1794.
L-Arginine <=> L-Citrulline. L-Arginine + H2O <=> L-Citrulline + Ammonia (R00552, EC 3.5.3.6). Catalysed by arginine deiminase: LAC1533_2185.
(S)-Malate <=> Fumarate. (S)-Malate <=> Fumarate + H2O (R01082, EC 4.2.1.2). Catalysed by fumarate hydratase, class II: LAC1533_0066.
D-Glucose 1-phosphate <=> alpha-D-Glucose 6-phosphate (R00959, EC 5.4.2.2). Catalysed by phosphoglucomutase: LAC1533_0839.
alpha-D-Glucose 6-phosphate <=> beta-D-Glucose 6-phosphate (R02739, EC 5.3.1.9). Catalysed by glucose-6-phosphate isomerase: LAC1533_0892.
beta-D-Glucose 6-phosphate <=> D-Glucono-1,5-lactone 6-phosphate. beta-D-Glucose 6-phosphate + NADP+ <=> D-Glucono-1,5-lactone 6-phosphate + NADPH + H+ (R02736, EC 1.1.1.363, 1.1.1.49). Catalysed by glucose-6-phosphate 1-dehydrogenase: LAC1533_1515.
D-Glucono-1,5-lactone 6-phosphate <=> 6-Phospho-D-gluconate. D-Glucono-1,5-lactone 6-phosphate + H2O <=> 6-Phospho-D-gluconate (R02035, EC 3.1.1.31). Catalysed by 6-phosphogluconolactonase: LAC1533_1555.
6-Phospho-D-gluconate <=> D-Ribulose 5-phosphate. 6-Phospho-D-gluconate + NADP+ <=> D-Ribulose 5-phosphate + CO2 + NADPH + H+ (R01528, EC 1.1.1.44). Catalysed by 6-phosphogluconate dehydrogenase: LAC1533_1329, LAC1533_2316.
6-Phospho-D-gluconate <=> D-Ribulose 5-phosphate. 6-Phospho-D-gluconate + NAD+ <=> D-Ribulose 5-phosphate + CO2 + NADH + H+ (R10221, EC 1.1.1.343). Catalysed by 6-phosphogluconate dehydrogenase: LAC1533_1329, LAC1533_2316.
beta-D-Glucose 6-phosphate <=> D-Glucono-1,5-lactone 6-phosphate. beta-D-Glucose 6-phosphate + NAD+ <=> D-Glucono-1,5-lactone 6-phosphate + NADH + H+ (R10907, EC 1.1.1.363). Catalysed by glucose-6-phosphate 1-dehydrogenase: LAC1533_1515.
alpha-D-Glucose 6-phosphate <=> beta-D-Fructose 6-phosphate (R02740, EC 5.3.1.9). Catalysed by glucose-6-phosphate isomerase: LAC1533_0892.
alpha-D-Glucose 6-phosphate <=> D-Fructose 6-phosphate (R13199, EC 5.3.1.9). Catalysed by glucose-6-phosphate isomerase: LAC1533_0892.
D-Glucose 1-phosphate <=> D-Glucose 6-phosphate (R08639, EC 5.4.2.2). Catalysed by phosphoglucomutase: LAC1533_0839.
D-Glucose 6-phosphate <=> D-Glucose. ATP + D-Glucose <=> ADP + D-Glucose 6-phosphate (R00299, EC 2.7.1.2). Catalysed by glucokinase: LAC1533_1013.
D-Gluconic acid <=> 6-Phospho-D-gluconate. ATP + D-Gluconic acid <=> ADP + 6-Phospho-D-gluconate (R01737, EC 2.7.1.12). Catalysed by gluconokinase: LAC1533_2315.
D-Glucose 6-phosphate <=> D-Fructose 6-phosphate (R00771, EC 5.3.1.9). Catalysed by glucose-6-phosphate isomerase: LAC1533_0892.
1D-myo-Inositol 3-phosphate <=> myo-Inositol. 1D-myo-Inositol 3-phosphate + H2O <=> myo-Inositol + Orthophosphate (R01187, EC 3.1.3.25). Catalysed by myo-inositol-1(or 4)-monophosphatase: LAC1533_1354.
Starch <=> Maltose + Dextrin. Starch <=> Dextrin + Maltose (R02112, EC 3.2.1.133). Catalysed by cyclomaltodextrinase / maltogenic alpha-amylase / neopullulanase: LAC1533_0437, LAC1533_0485.
Maltodextrin <=> Maltose. Maltodextrin + H2O <=> Maltose (R11262, EC 3.2.1.133). Catalysed by cyclomaltodextrinase / maltogenic alpha-amylase / neopullulanase: LAC1533_0437, LAC1533_0485.
Penicillin <=> Penicilloic acid. Penicillin + H2O <=> Penicilloic acid (R06363, EC 3.5.2.6). Catalysed by beta-lactamase class A: LAC1533_0511.
Fe-coproporphyrin III <=> Coproporphyrin III. Fe-coproporphyrin III + 2 H+ <=> Coproporphyrin III + Fe2+ (R11329, EC 4.99.1.9). Catalysed by protoporphyrin/coproporphyrin ferrochelatase: LAC1533_2034.
AMP <=> ADP. ATP + AMP <=> 2 ADP (R00127, EC 2.7.4.3). Catalysed by adenylate kinase: LAC1533_1733.
IMP <=> Xanthosine 5'-phosphate. IMP + NAD+ + H2O <=> Xanthosine 5'-phosphate + NADH + H+ (R01130, EC 1.1.1.205). Catalysed by IMP dehydrogenase: LAC1533_0562.
Xanthosine 5'-phosphate <=> Xanthine. Xanthosine 5'-phosphate + Diphosphate <=> Xanthine + 5-Phospho-alpha-D-ribose 1-diphosphate (R02142, EC 2.4.2.22, 2.4.2.8). Catalysed by hypoxanthine phosphoribosyltransferase: LAC1533_0782; xanthine phosphoribosyltransferase: LAC1533_1687.
L-Asparagine <=> L-Aspartate. L-Asparagine + H2O <=> L-Aspartate + Ammonia (R00485, EC 3.5.1.1). Catalysed by L-asparaginase: LAC1533_0807.
L-Asparagine <=> L-Aspartate. ATP + L-Aspartate + L-Glutamine + H2O <=> AMP + Diphosphate + L-Asparagine + L-Glutamate (R00578, EC 6.3.5.4). Catalysed by asparagine synthase (glutamine-hydrolysing): LAC1533_1945.
(S)-Lactate <=> Pyruvate. (S)-Lactate + NAD+ <=> Pyruvate + NADH + H+ (R00703, EC 1.1.1.27). Catalysed by L-lactate dehydrogenase: LAC1533_0282, LAC1533_0774, LAC1533_1356.
Ethanol <=> Acetaldehyde. Ethanol + NAD+ <=> Acetaldehyde + NADH + H+ (R00754, EC 1.1.1.1). Catalysed by acetaldehyde dehydrogenase / alcohol dehydrogenase: Alcohol dehydrogenase (LAC1533_2235); alcohol dehydrogenase, propanol-preferring: LAC1533_0118.
L-Leucine <=> 4-Methyl-2-oxopentanoate. L-Leucine + 2-Oxoglutarate <=> 4-Methyl-2-oxopentanoate + L-Glutamate (R01090, EC 2.6.1.42). Catalysed by branched-chain amino acid aminotransferase: LAC1533_0283.
alpha-D-Glucose <=> beta-D-Glucose (R01602, EC 5.1.3.3). Catalysed by aldose 1-epimerase: LAC1533_0573.
beta-D-Glucose <=> beta-D-Glucose 6-phosphate. ATP + beta-D-Glucose <=> ADP + beta-D-Glucose 6-phosphate (R01600, EC 2.7.1.2). Catalysed by glucokinase: LAC1533_1013.
Apo-[acyl-carrier protein] <=> Acyl-carrier protein. CoA + Apo-[acyl-carrier protein] <=> Adenosine 3',5'-bisphosphate + Acyl-carrier protein (R01625, EC 2.7.8.7). Catalysed by holo-[acyl-carrier protein] synthase: LAC1533_0768.
alpha-D-Glucose <=> alpha-D-Glucose 6-phosphate. ATP + alpha-D-Glucose <=> ADP + alpha-D-Glucose 6-phosphate (R01786, EC 2.7.1.2). Catalysed by glucokinase: LAC1533_1013.
N6-Acetyl-LL-2,6-diaminoheptanedioate <=> LL-2,6-Diaminoheptanedioate. N6-Acetyl-LL-2,6-diaminoheptanedioate + H2O <=> Acetate + LL-2,6-Diaminoheptanedioate (R02733, EC 3.5.1.47). Catalysed by N-acetyldiaminopimelate deacetylase: LAC1533_0896.
(R,R)-Butane-2,3-diol <=> (R)-Acetoin. (R,R)-Butane-2,3-diol + NAD+ <=> (R)-Acetoin + NADH + H+ (R02946, EC 1.1.1.4). Catalysed by (R,R)-butanediol dehydrogenase / meso-butanediol dehydrogenase / diacetyl reductase: LAC1533_0064; meso-butanediol dehydrogenase / (S,S)-butanediol dehydrogenase / diacetyl reductase: LAC1533_0310, LAC1533_1840, LAC1533_2134.
(S)-3-Hydroxybutanoyl-CoA <=> Crotonoyl-CoA. (S)-3-Hydroxybutanoyl-CoA <=> Crotonoyl-CoA + H2O (R03026, EC 4.2.1.150). Catalysed by short-chain-enoyl-CoA hydratase: LAC1533_0104.
(S,S)-Butane-2,3-diol <=> (S)-Acetoin. (S,S)-Butane-2,3-diol + NAD+ <=> (S)-Acetoin + NADH + H+ (R03707, EC 1.1.1.76). Catalysed by meso-butanediol dehydrogenase / (S,S)-butanediol dehydrogenase / diacetyl reductase: LAC1533_0310, LAC1533_1840, LAC1533_2134.
Aminoimidazole ribotide <=> 5-Carboxyamino-1-(5-phospho-D-ribosyl)imidazole. ATP + Aminoimidazole ribotide + HCO3- <=> ADP + Orthophosphate + 5-Carboxyamino-1-(5-phospho-D-ribosyl)imidazole (R07404, EC 6.3.4.18). Catalysed by 5-(carboxyamino)imidazole ribonucleotide synthase: LAC1533_1686.
1-(5'-Phosphoribosyl)-5-amino-4-(N-succinocarboxamide)-imidazole <=> 1-(5'-Phosphoribosyl)-5-amino-4-imidazolecarboxamide. 1-(5'-Phosphoribosyl)-5-amino-4-(N-succinocarboxamide)-imidazole <=> Fumarate + 1-(5'-Phosphoribosyl)-5-amino-4-imidazolecarboxamide (R04559, EC 4.3.2.2). Catalysed by adenylosuccinate lyase: LAC1533_0947.
N6-Acetyl-LL-2,6-diaminoheptanedioate <=> N-Acetyl-L-2-amino-6-oxopimelate. N6-Acetyl-LL-2,6-diaminoheptanedioate + 2-Oxoglutarate <=> N-Acetyl-L-2-amino-6-oxopimelate + L-Glutamate (R04467, EC 2.6.1.-). Catalysed by aminotransferase: LAC1533_1243.
2-Octaprenyl-6-methoxy-1,4-benzoquinone <=> 2-Octaprenyl-3-methyl-6-methoxy-1,4-benzoquinone. 2-Octaprenyl-6-methoxy-1,4-benzoquinone + S-Adenosyl-L-methionine <=> 2-Octaprenyl-3-methyl-6-methoxy-1,4-benzoquinone + S-Adenosyl-L-homocysteine (R04990). Catalysed by demethylmenaquinone methyltransferase / 2-methoxy-6-polyprenyl-1,4-benzoquinol methylase: LAC1533_0386.
meso-2,3-Butanediol <=> (S)-Acetoin. meso-2,3-Butanediol + NAD+ <=> (S)-Acetoin + NADH + H+ (R10504, EC 1.1.1.-). Catalysed by (R,R)-butanediol dehydrogenase / meso-butanediol dehydrogenase / diacetyl reductase: LAC1533_0064.
meso-2,3-Butanediol <=> (R)-Acetoin. meso-2,3-Butanediol + NAD+ <=> (R)-Acetoin + NADH + H+ (R10505, EC 1.1.1.-). Catalysed by meso-butanediol dehydrogenase / (S,S)-butanediol dehydrogenase / diacetyl reductase: LAC1533_0310, LAC1533_1840, LAC1533_2134.
UDP-glucose <=> D-Glucose 1-phosphate. UTP + D-Glucose 1-phosphate <=> Diphosphate + UDP-glucose (R00289, EC 2.7.7.9). Catalysed by UTP--glucose-1-phosphate uridylyltransferase: LAC1533_1598, LAC1533_2095.
D-Fructose <=> D-Fructose 6-phosphate. ATP + D-Fructose <=> ADP + D-Fructose 6-phosphate (R00760, EC 2.7.1.4). Catalysed by fructokinase: LAC1533_2197.
Sucrose <=> D-Fructose. Sucrose + H2O <=> D-Fructose + D-Glucose (R00801, EC 3.2.1.20). Catalysed by alpha-glucosidase: LAC1533_0436.
Enzyme N6-(dihydrolipoyl)lysine + NAD+ <=> Enzyme N6-(lipoyl)lysine + NADH + H+ (R07618, EC 1.8.1.4). Catalysed by dihydrolipoyl dehydrogenase: LAC1533_2371.
Sinigrin-6-phosphate + H2O <=> Allyl isothiocyanate + Sulfate + D-Glucose 6-phosphate (R13792, EC 3.2.1.86). Catalysed by 6-phospho-beta-glucosidase: LAC1533_1976, LAC1533_2252, LAC1533_2269.

Other genes on the map
LAC1533_1034: Phosphate:acyl-ACP acyltransferase PlsX [K03621; EC 2.3.1.274]

The pathway described above: Biosynthesis of secondary metabolites - Ligilactobacillus acidipiscis
KEGG pathway laca01110
Class: Pathway map

Modules complete in this genome
Cysteine biosynthesis, serine => cysteine (M00021)
C10-C20 isoprenoid biosynthesis, bacteria (M00364)

Related pathways
Glycolysis / Gluconeogenesis; Citrate cycle (TCA cycle); Pentose phosphate pathway; Ascorbate and aldarate metabolism; Mycolic acid biosynthesis; Ubiquinone and other terpenoid-quinone biosynthesis; Arginine biosynthesis; Purine metabolism; Alanine, aspartate and glutamate metabolism; Glycine, serine and threonine metabolism; Monobactam biosynthesis; Cysteine and methionine metabolism; Valine, leucine and isoleucine degradation; Valine, leucine and isoleucine biosynthesis; Lysine biosynthesis; Carbapenem biosynthesis; Tryptophan metabolism; Cyanoamino acid metabolism; Starch and sucrose metabolism; Streptomycin biosynthesis; Glycerophospholipid metabolism; Glyoxylate and dicarboxylate metabolism; Butanoate metabolism; Riboflavin metabolism; Pantothenate and CoA biosynthesis; Porphyrin metabolism; Terpenoid backbone biosynthesis
